# Valine, leucine and isoleucine biosynthesis - Pseudomonas aeruginosa RP73
KEGG pathway prp00290
Organism: Pseudomonas aeruginosa RP73 (Prokaryotes > Bacteria > other Gammaproteobacteria > Pseudomonas)
Derived from the reference map by orthology, which does not show that the pathway is active here.
Class: Metabolism > Amino acid metabolism

[Valine/isoleucine biosynthesis, pyruvate => valine / 2-oxobutanoate => isoleucine (module M00019, complete in this genome)]
1. Pyruvate => (S)-2-Acetolactate. (S)-2-Acetolactate + CO2 <=> 2 Pyruvate (R00226, EC 2.2.1.6). Catalysed by acetolactate synthase I/II/III large subunit: M062_07610, M062_10600, M062_22030, M062_24760; acetolactate synthase I/III small subunit: M062_24755.
2. (S)-2-Acetolactate <=> 3-Hydroxy-3-methyl-2-oxobutanoic acid (R05071, EC 1.1.1.86). Catalysed by ketol-acid reductoisomerase: M062_24750.
3. 3-Hydroxy-3-methyl-2-oxobutanoic acid <=> (R)-2,3-Dihydroxy-3-methylbutanoate. (R)-2,3-Dihydroxy-3-methylbutanoate + NADP+ <=> 3-Hydroxy-3-methyl-2-oxobutanoic acid + NADPH + H+ (R04440, EC 1.1.1.86). Catalysed by ketol-acid reductoisomerase: M062_24750.
- Alternative to steps 2-3: (S)-2-Acetolactate => (R)-2,3-Dihydroxy-3-methylbutanoate. (R)-2,3-Dihydroxy-3-methylbutanoate + NADP+ <=> (S)-2-Acetolactate + NADPH + H+ (R04439, EC 1.1.1.86). Catalysed by ketol-acid reductoisomerase: M062_24750.
4. (R)-2,3-Dihydroxy-3-methylbutanoate => 3-Methyl-2-oxobutanoic acid. (R)-2,3-Dihydroxy-3-methylbutanoate <=> 3-Methyl-2-oxobutanoic acid + H2O (R04441, EC 4.2.1.9). Catalysed by dihydroxy-acid dehydratase: M062_01765.
5. 3-Methyl-2-oxobutanoic acid => L-Valine. L-Valine + 2-Oxoglutarate <=> 3-Methyl-2-oxobutanoic acid + L-Glutamate (R01214, EC 2.6.1.42). Catalysed by branched-chain amino acid aminotransferase: M062_26425.
6. New starting compound: 2-Oxobutanoate => (S)-2-Aceto-2-hydroxybutanoate. Pyruvate + 2-Oxobutanoate <=> (S)-2-Aceto-2-hydroxybutanoate + CO2 (R08648, EC 2.2.1.6). Catalysed by acetolactate synthase I/II/III large subunit: M062_07610, M062_10600, M062_22030, M062_24760; acetolactate synthase I/III small subunit: M062_24755.
7. (S)-2-Aceto-2-hydroxybutanoate <=> (R)-3-Hydroxy-3-methyl-2-oxopentanoate (R05069, EC 1.1.1.86). Catalysed by ketol-acid reductoisomerase: M062_24750.
8. (R)-3-Hydroxy-3-methyl-2-oxopentanoate <=> (R)-2,3-Dihydroxy-3-methylpentanoate. (R)-2,3-Dihydroxy-3-methylpentanoate + NADP+ <=> (R)-3-Hydroxy-3-methyl-2-oxopentanoate + NADPH + H+ (R05068, EC 1.1.1.86). Catalysed by ketol-acid reductoisomerase: M062_24750.
9. (R)-2,3-Dihydroxy-3-methylpentanoate => (S)-3-Methyl-2-oxopentanoic acid. (R)-2,3-Dihydroxy-3-methylpentanoate <=> (S)-3-Methyl-2-oxopentanoic acid + H2O (R05070, EC 4.2.1.9). Catalysed by dihydroxy-acid dehydratase: M062_01765.
10. (S)-3-Methyl-2-oxopentanoic acid => L-Isoleucine. L-Isoleucine + 2-Oxoglutarate <=> (S)-3-Methyl-2-oxopentanoic acid + L-Glutamate (R02199, EC 2.6.1.42). Catalysed by branched-chain amino acid aminotransferase: M062_26425.

[Leucine biosynthesis, 2-oxoisovalerate => 2-oxoisocaproate (module M00432, complete in this genome)]
1. 3-Methyl-2-oxobutanoic acid + Acetyl-CoA => alpha-Isopropylmalate. alpha-Isopropylmalate + CoA <=> Acetyl-CoA + 3-Methyl-2-oxobutanoic acid + H2O (R01213, EC 2.3.3.13). Catalysed by 2-isopropylmalate synthase: M062_20045.
2. alpha-Isopropylmalate <=> (2R,3S)-3-Isopropylmalate. alpha-Isopropylmalate <=> 2-Isopropylmaleate + H2O (R03968, EC 4.2.1.33). Catalysed by 3-isopropylmalate/(R)-2-methylmalate dehydratase large subunit: M062_16680; 3-isopropylmalate/(R)-2-methylmalate dehydratase small subunit: M062_16675. Then: (2R,3S)-3-Isopropylmalate <=> 2-Isopropylmaleate + H2O (R04001, EC 4.2.1.33). Catalysed by 3-isopropylmalate/(R)-2-methylmalate dehydratase large subunit: M062_16680; 3-isopropylmalate/(R)-2-methylmalate dehydratase small subunit: M062_16675.
3. (2R,3S)-3-Isopropylmalate => 4-Methyl-2-oxopentanoate. (2R,3S)-3-Isopropylmalate + NAD+ <=> (2S)-2-Isopropyl-3-oxosuccinate + NADH + H+ (R04426, EC 1.1.1.85). Catalysed by 3-isopropylmalate dehydrogenase: M062_16665. Then: 4-Methyl-2-oxopentanoate + CO2 <=> (2S)-2-Isopropyl-3-oxosuccinate (R01652). Non-enzymatic.

[Isoleucine biosynthesis, pyruvate => 2-oxobutanoate (module M00535, partly present)]
1. Pyruvate => (R)-2-Methylmalate. Reaction R07399. No gene is listed for this step.
2. (R)-2-Methylmalate => 2-Methylmaleate. (R)-2-Methylmalate <=> 2-Methylmaleate + H2O (R03896, EC 4.2.1.35). Catalysed by 3-isopropylmalate/(R)-2-methylmalate dehydratase large subunit: M062_16680; 3-isopropylmalate/(R)-2-methylmalate dehydratase small subunit: M062_16675.
3. 2-Methylmaleate => D-erythro-3-Methylmalate. 2-Methylmaleate + H2O <=> D-erythro-3-Methylmalate (R03898, EC 4.2.1.35). Catalysed by 3-isopropylmalate/(R)-2-methylmalate dehydratase large subunit: M062_16680; 3-isopropylmalate/(R)-2-methylmalate dehydratase small subunit: M062_16675.
4. D-erythro-3-Methylmalate => 2-Oxobutanoate. 2-Oxobutanoate + CO2 + NADH + H+ <=> D-erythro-3-Methylmalate + NAD+ (R00994, EC 1.1.1.85). Catalysed by 3-isopropylmalate dehydrogenase: M062_16665.

[Further reactions]
- L-Threonine => 2-Oxobutanoate. L-Threonine <=> 2-Oxobutanoate + Ammonia (R00996, EC 4.3.1.19). Catalysed by threonine dehydratase: M062_01650, M062_04140, M062_07200.
- 3-Methyl-2-oxobutanoic acid <=> L-Valine. L-Valine + Pyruvate <=> 3-Methyl-2-oxobutanoic acid + L-Alanine (R01215, EC 2.6.1.66). Catalysed by alanine-synthesizing transaminase: M062_15165.
- 3-Methyl-2-oxobutanoic acid => L-Valine. L-Valine + H2O + NAD+ <=> 3-Methyl-2-oxobutanoic acid + Ammonia + NADH + H+ (R01434, EC 1.4.1.9). Catalysed by leucine dehydrogenase: M062_18245.
- (S)-3-Methyl-2-oxopentanoic acid => L-Isoleucine. L-Isoleucine + NAD+ + H2O <=> (S)-3-Methyl-2-oxopentanoic acid + Ammonia + NADH + H+ (R02196, EC 1.4.1.9). Catalysed by leucine dehydrogenase: M062_18245.
- L-Leucine <=> 4-Methyl-2-oxopentanoate. L-Leucine + H2O + NAD+ <=> 4-Methyl-2-oxopentanoate + Ammonia + NADH + H+ (R01088, EC 1.4.1.9). Catalysed by leucine dehydrogenase: M062_18245.
- L-Leucine <=> 4-Methyl-2-oxopentanoate. L-Leucine + 2-Oxoglutarate <=> 4-Methyl-2-oxopentanoate + L-Glutamate (R01090, EC 2.6.1.42). Catalysed by branched-chain amino acid aminotransferase: M062_26425.

[Compounds on the reference map, across all species]
Pyruvate; Acetyl-CoA; 2-Oxobutanoate; L-Leucine; 3-Methyl-2-oxobutanoic acid; L-Valine; L-Threonine; 4-Methyl-2-oxopentanoate; L-Isoleucine; (S)-3-Methyl-2-oxopentanoic acid; 2-Methylmaleate; alpha-Isopropylmalate; (R)-2-Methylmalate; 2-Isopropylmaleate; 3-Hydroxy-3-methyl-2-oxobutanoic acid; (2S)-2-Isopropyl-3-oxosuccinate; (R)-2,3-Dihydroxy-3-methylbutanoate; (2R,3S)-3-Isopropylmalate; (S)-2-Aceto-2-hydroxybutanoate; (R)-2,3-Dihydroxy-3-methylpentanoate; (S)-2-Acetolactate; D-erythro-3-Methylmalate; (R)-3-Hydroxy-3-methyl-2-oxopentanoate

[Modules complete in this genome]
- Valine/isoleucine biosynthesis, pyruvate => valine / 2-oxobutanoate => isoleucine (M00019)
- Isoleucine biosynthesis, threonine => 2-oxobutanoate => isoleucine (M00570)
- Leucine biosynthesis, 2-oxoisovalerate => 2-oxoisocaproate (M00432)

[Related pathways]
- Glycine, serine and threonine metabolism; Valine, leucine and isoleucine degradation; Pyruvate metabolism
